Galactose metabolism in Moraxella catarrhalis (strain RH4)
Subsystem of Path2Models BMID000000141520, a genome-scale metabolic model of Moraxella catarrhalis (strain RH4). It holds 2 reactions and 4 genes.
The model assigns no subsystems; reactions are grouped by the KEGG pathway of their KEGG reaction, so a group may be only a fragment of its pathway. Arrows are two-way because the pipeline did not curate directions.

1. UTP:alpha-D-glucose-1-phosphate uridylyltransferase (MNXR37123_i), EC 2.7.7.9
   H(+) + diphosphate(3-) + UDP-D-glucose(2-) <-> H(+) + UTP (3-) + alpha-D-glucose 1-phosphate(2-)  (intracellular)
   Genes: MCR_1809 or MetaCyc_GHBK_1866_MONOMER

2. UDP-glucose 4-epimerase (MNXR55998_i), EC 5.1.3.2
   UDP-D-glucose(2-) <-> UDP-alpha-D-galactose  (intracellular)
   Genes: MCR_1799 or MetaCyc_GHBK_1856_MONOMER